A KEGG organism pathway
Organism: Candidatus Endoriftia persephonae (Prokaryotes > Bacteria > other Gammaproteobacteria > Endoriftia)
Genes are placed on KEGG's reference pathway by orthology. The organism may not use every step.
Only part of this genome's gene assignments is listed here. (part 5 of 6)

Further reactions:
Isochorismate <=> 2-Succinyl-5-enolpyruvyl-6-hydroxy-3-cyclohexene-1-carboxylate. Isochorismate + 2-Oxoglutarate <=> 2-Succinyl-5-enolpyruvyl-6-hydroxy-3-cyclohexene-1-carboxylate + CO2 (R08165, EC 2.2.1.9). Catalysed by 2-succinyl-5-enolpyruvyl-6-hydroxy-3-cyclohexene-1-carboxylate synthase: menD (L0Y14_10740).
(1R,6R)-6-Hydroxy-2-succinylcyclohexa-2,4-diene-1-carboxylate <=> 2-Succinylbenzoate. 2-Succinylbenzoate + H2O <=> (1R,6R)-6-Hydroxy-2-succinylcyclohexa-2,4-diene-1-carboxylate (R04031, EC 4.2.1.113). Catalysed by o-succinylbenzoate synthase: menC (L0Y14_10760).
2-Succinylbenzoyl-CoA <=> 1,4-Dihydroxy-2-naphthoyl-CoA. 2-Succinylbenzoyl-CoA <=> 1,4-Dihydroxy-2-naphthoyl-CoA + H2O (R07263, EC 4.1.3.36). Catalysed by naphthoate synthase: menB (L0Y14_10750).
1,4-Dihydroxy-2-naphthoyl-CoA <=> 1,4-Dihydroxy-2-naphthoate. 1,4-Dihydroxy-2-naphthoyl-CoA + H2O <=> 1,4-Dihydroxy-2-naphthoate + CoA (R07262, EC 3.1.2.28). Catalysed by 1,4-dihydroxy-2-naphthoyl-CoA hydrolase: L0Y14_10765.
(R)-2-Hydroxyglutarate <=> 2-Oxoglutarate (R13036, EC 1.1.-.-). Catalysed by (R)-2-hydroxyglutarate dehydrogenase: L0Y14_12650.
D-Ribulose 1,5-bisphosphate <=> 2-Phosphoglycolate + 3-Phospho-D-glycerate. D-Ribulose 1,5-bisphosphate + Oxygen <=> 3-Phospho-D-glycerate + 2-Phosphoglycolate (R03140, EC 4.1.1.39). Catalysed by ribulose-bisphosphate carboxylase large chain: L0Y14_04080.
2-Phosphoglycolate <=> Glycolate. 2-Phosphoglycolate + H2O <=> Glycolate + Orthophosphate (R01334, EC 3.1.3.18). Catalysed by phosphoglycolate phosphatase: L0Y14_01105, L0Y14_07035.
Glycolate + Oxygen <=> Glyoxylate + Hydrogen peroxide (R00475, EC 1.1.3.15). Catalysed by glycolate dehydrogenase FAD-linked subunit: L0Y14_04050; glycolate dehydrogenase FAD-binding subunit: glcE (L0Y14_04055); glycolate dehydrogenase iron-sulfur subunit: L0Y14_01185, glcF (L0Y14_04060).
Glyoxylate + L-Glutamate <=> 2-Oxoglutarate + Glycine. Glycine + 2-Oxoglutarate <=> Glyoxylate + L-Glutamate (R00372, EC 2.6.1.44). Catalysed by alanine-glyoxylate transaminase / serine-glyoxylate transaminase / serine-pyruvate transaminase: L0Y14_12835.
Glyoxylate <=> Glycine. L-Alanine + Glyoxylate <=> Pyruvate + Glycine (R00369, EC 2.6.1.44). Catalysed by alanine-glyoxylate transaminase / serine-glyoxylate transaminase / serine-pyruvate transaminase: L0Y14_12835.
Demethylmenaquinol <=> Menaquinol. Demethylmenaquinol + S-Adenosyl-L-methionine <=> Menaquinol + S-Adenosyl-L-homocysteine (R09736, EC 2.1.1.163). Catalysed by demethylmenaquinone methyltransferase / 2-methoxy-6-polyprenyl-1,4-benzoquinol methylase: ubiE.
trans-Cinnamate <=> cis-3-(3-Carboxyethenyl)-3,5-cyclohexadiene-1,2-diol. trans-Cinnamate + Oxygen + NADH + H+ <=> cis-3-(3-Carboxyethenyl)-3,5-cyclohexadiene-1,2-diol + NAD+ (R06783, EC 1.14.12.19). Catalysed by 3-phenylpropionate/trans-cinnamate dioxygenase ferredoxin component: L0Y14_06930.
5-Carboxy-2-pentenoyl-CoA <=> (3S)-3-Hydroxyadipyl-CoA. 5-Carboxy-2-pentenoyl-CoA + H2O <=> (3S)-3-Hydroxyadipyl-CoA (R06942, EC 4.2.1.17). Catalysed by 3-hydroxyacyl-CoA dehydrogenase / enoyl-CoA hydratase / 3-hydroxybutyryl-CoA epimerase: L0Y14_07375.
(3S)-3-Hydroxyadipyl-CoA <=> 3-Oxoadipyl-CoA. (3S)-3-Hydroxyadipyl-CoA + NAD+ <=> 3-Oxoadipyl-CoA + NADH + H+ (R06941, EC 1.1.1.35). Catalysed by 3-hydroxyacyl-CoA dehydrogenase / enoyl-CoA hydratase / 3-hydroxybutyryl-CoA epimerase: L0Y14_07375.
Glycine <=> Iminoglycine. Glycine + Oxygen <=> Iminoglycine + Hydrogen peroxide (R07463, EC 1.4.3.19). Catalysed by glycine oxidase: thiO (L0Y14_13935).
L-Leucine <=> 4-Methyl-2-oxopentanoate. L-Leucine + 2-Oxoglutarate <=> 4-Methyl-2-oxopentanoate + L-Glutamate (R01090, EC 2.6.1.42). Catalysed by branched-chain amino acid aminotransferase: L0Y14_01540.
Oxaloacetate <=> L-Aspartate. L-Aspartate + 2-Oxoglutarate <=> Oxaloacetate + L-Glutamate (R00355, EC 2.6.1.1). Catalysed by aspartate aminotransferase: L0Y14_06000.
Coenzyme M 7-mercaptoheptanoylthreonine-phosphate heterodisulfide <=> Coenzyme B + Coenzyme M. Coenzyme B + Coenzyme M + 2 Oxidized ferredoxin <=> Coenzyme M 7-mercaptoheptanoylthreonine-phosphate heterodisulfide + 2 Reduced ferredoxin + 2 H+ (R11931, EC 1.8.7.3). Catalysed by heterodisulfide reductase subunit A2: L0Y14_11975; heterodisulfide reductase subunit B2: L0Y14_00985, L0Y14_11950; heterodisulfide reductase subunit C2: L0Y14_00990, L0Y14_11945.
Coenzyme M 7-mercaptoheptanoylthreonine-phosphate heterodisulfide <=> Coenzyme B + Coenzyme M. Coenzyme B + Coenzyme M + 2 Coenzyme F420 + 2 Reduced ferredoxin + 2 H+ <=> Coenzyme M 7-mercaptoheptanoylthreonine-phosphate heterodisulfide + 2 Reduced coenzyme F420 + 2 Oxidized ferredoxin (R11928, EC 1.8.98.4). Catalysed by heterodisulfide reductase subunit A2: L0Y14_11975; heterodisulfide reductase subunit B2: L0Y14_00985, L0Y14_11950; heterodisulfide reductase subunit C2: L0Y14_00990, L0Y14_11945.
Coenzyme M 7-mercaptoheptanoylthreonine-phosphate heterodisulfide <=> Coenzyme B + Coenzyme M. Coenzyme B + Coenzyme M + 2 Reduced ferredoxin + 2 H+ <=> Coenzyme M 7-mercaptoheptanoylthreonine-phosphate heterodisulfide + 2 Oxidized ferredoxin + 2 Hydrogen (R11943, EC 1.8.98.5). Catalysed by heterodisulfide reductase subunit A2: L0Y14_11975; heterodisulfide reductase subunit B2: L0Y14_00985, L0Y14_11950; heterodisulfide reductase subunit C2: L0Y14_00990, L0Y14_11945; F420-non-reducing hydrogenase iron-sulfur subunit: L0Y14_11980.
Coenzyme M 7-mercaptoheptanoylthreonine-phosphate heterodisulfide <=> Coenzyme B + Coenzyme M. Coenzyme B + Coenzyme M + 2 Reduced ferredoxin + 2 CO2 + 2 H+ <=> Coenzyme M 7-mercaptoheptanoylthreonine-phosphate heterodisulfide + 2 Oxidized ferredoxin + 2 Formate (R11944, EC 1.8.98.6). Catalysed by heterodisulfide reductase subunit A2: L0Y14_11975; heterodisulfide reductase subunit B2: L0Y14_00985, L0Y14_11950; heterodisulfide reductase subunit C2: L0Y14_00990, L0Y14_11945; F420-non-reducing hydrogenase iron-sulfur subunit: L0Y14_11980.
N-Acetyl-L-citrulline <=> L-Citrulline. N-Acetyl-L-citrulline + H2O <=> Acetate + L-Citrulline (R09107, EC 3.5.1.16). Catalysed by acetylornithine deacetylase: argE.
Anthraniloyl-CoA <=> 2-Methylquinolin-4-ol. Anthraniloyl-CoA + 2 Malonyl-CoA <=> 2-Methylquinolin-4-ol + 3 CO2 + 3 CoA (R12049, EC 2.3.1.-). Catalysed by acyl carrier protein: acpP (L0Y14_07330).
Indoleglycerol phosphate <=> Indole. Indoleglycerol phosphate <=> Indole + D-Glyceraldehyde 3-phosphate (R02340, EC 4.2.1.20). Catalysed by tryptophan synthase alpha chain: trpA; tryptophan synthase beta chain: trpB; tryptophan synthase beta chain: L0Y14_03870.
Hydroxylamine <=> Nitrite. Hydroxylamine + H2O + 4 Ferricytochrome c <=> Nitrite + 4 Ferrocytochrome c + 5 H+ (R10164, EC 1.7.2.6). Catalysed by hydroxylamine dehydrogenase: L0Y14_05540, L0Y14_06805, L0Y14_09955.
Acetate <=> Acetyl-CoA. ATP + Acetate + CoA <=> AMP + Diphosphate + Acetyl-CoA (R00235, EC 6.2.1.1). Catalysed by acetyl-CoA synthetase: acs (L0Y14_10565).
5,10-Methylenetetrahydrofolate <=> 5-Methyltetrahydrofolate. 5-Methyltetrahydrofolate + NAD+ <=> 5,10-Methylenetetrahydrofolate + NADH + H+ (R07168, EC 1.5.1.54). Catalysed by methylenetetrahydrofolate reductase (NADH): metF (L0Y14_12965).
Fumarate <=> Succinate. Fumarate + Coenzyme M + Coenzyme B <=> Succinate + Coenzyme M 7-mercaptoheptanoylthreonine-phosphate heterodisulfide (R10660, EC 1.3.4.1). Catalysed by fumarate reductase (CoM/CoB) subunit A: L0Y14_11940.
Thiamin monophosphate <=> Thiamine. Thiamin monophosphate + H2O <=> Thiamine + Orthophosphate (R02135, EC 3.1.3.100). Catalysed by ribosome biogenesis GTPase / thiamine phosphate phosphatase: rsgA (L0Y14_10135).
UDP-N-acetyl-alpha-D-glucosamine <=> UDP-2-acetamido-2,6-dideoxy-beta-L-arabino-hexos-4-ulose. UDP-N-acetyl-alpha-D-glucosamine <=> UDP-2-acetamido-2,6-dideoxy-beta-L-arabino-hexos-4-ulose + H2O (R09697, EC 4.2.1.115). Catalysed by UDP-N-acetylglucosamine 4,6-dehydratase: pseB (L0Y14_02425).
Undecaprenyl phosphate alpha-L-Ara4FN <=> Undecaprenyl phosphate alpha-L-Ara4N. Undecaprenyl phosphate alpha-L-Ara4FN + H2O <=> Undecaprenyl phosphate alpha-L-Ara4N + Formate (R07662, EC 3.5.1.-). Catalysed by undecaprenyl phosphate-alpha-L-ara4FN deformylase: L0Y14_08545.
Starch <=> Maltodextrin. Starch + n H2O <=> (n+1) Maltodextrin (R11261, EC 3.2.1.68). Catalysed by isoamylase: glgX (L0Y14_10885).
L-Threonine <=> 2-Oxobutanoate. L-Threonine <=> 2-Oxobutanoate + Ammonia (R00996, EC 4.3.1.19). Catalysed by threonine dehydratase: ilvA (L0Y14_15440).
L-Serine <=> O-Acetyl-L-serine. L-Serine + Acetyl-CoA <=> O-Acetyl-L-serine + CoA (R00586, EC 2.3.1.30). Catalysed by serine O-acetyltransferase: cysE (L0Y14_04420).
dTMP <=> dTDP. ATP + dTMP <=> ADP + dTDP (R02094, EC 2.7.4.9). Catalysed by dTMP kinase: tmk (L0Y14_07350).
(2R)-3-Sulfolactate <=> 3-Sulfopyruvate. (2R)-3-Sulfolactate + NAD+ <=> 3-Sulfopyruvate + NADH + H+ (R07136, EC 1.1.1.37). Catalysed by malate dehydrogenase: L0Y14_12030, mdh.
L-Tyrosine <=> 3-(4-Hydroxyphenyl)pyruvate. L-Tyrosine + 2-Oxoglutarate <=> 3-(4-Hydroxyphenyl)pyruvate + L-Glutamate (R00734, EC 2.6.1.1, 2.6.1.9). Catalysed by aspartate aminotransferase: L0Y14_06000; histidinol-phosphate aminotransferase: hisC.
O-Phospho-L-homoserine <=> L-Threonine. O-Phospho-L-homoserine + H2O <=> L-Threonine + Orthophosphate (R01466, EC 4.2.3.1). Catalysed by threonine synthase: thrC (L0Y14_04770).
L-Serine <=> Pyruvate. L-Serine <=> Pyruvate + Ammonia (R00220, EC 4.3.1.19). Catalysed by threonine dehydratase: ilvA.
8-Amino-7-(carboxyamino)nonanoate <=> Dethiobiotin. 8-Amino-7-(carboxyamino)nonanoate + ATP <=> Dethiobiotin + ADP + Orthophosphate (R12934, EC 6.3.3.3). Catalysed by dethiobiotin synthetase: bioD.
UDP-2-acetamido-2-deoxy-alpha-D-ribo-hex-3-uluronate <=> UDP-2-acetamido-3-amino-2,3-dideoxy-alpha-D-glucuronate. UDP-2-acetamido-2-deoxy-alpha-D-ribo-hex-3-uluronate + L-Glutamate <=> UDP-2-acetamido-3-amino-2,3-dideoxy-alpha-D-glucuronate + 2-Oxoglutarate (R10141, EC 2.6.1.98). Catalysed by UDP-2-acetamido-2-deoxy-ribo-hexuluronate aminotransferase: L0Y14_00280.
N6-(1,2-Dicarboxyethyl)-AMP <=> AMP. N6-(1,2-Dicarboxyethyl)-AMP <=> Fumarate + AMP (R01083, EC 4.3.2.2). Catalysed by adenylosuccinate lyase: purB.
UMP <=> UDP. ATP + UMP <=> ADP + UDP (R00158, EC 2.7.4.22). Catalysed by uridylate kinase: pyrH (L0Y14_04815).
Adenylyl sulfate <=> 3'-Phosphoadenylyl sulfate. ATP + Adenylyl sulfate <=> ADP + 3'-Phosphoadenylyl sulfate (R00509, EC 2.7.1.25). Catalysed by adenylylsulfate kinase: cysC (L0Y14_00155).
UDP-alpha-D-galactose <=> UDP-glucose. UDP-glucose <=> UDP-alpha-D-galactose (R00291, EC 5.1.3.2). Catalysed by UDP-glucose 4-epimerase: galE (L0Y14_11495).
1-Acyl-sn-glycerol 3-phosphate <=> Phosphatidate. Phosphatidate + CoA <=> 1-Acyl-sn-glycerol 3-phosphate + Acyl-CoA (R02241, EC 2.3.1.51). Catalysed by 1-acyl-sn-glycerol-3-phosphate acyltransferase: L0Y14_00030, L0Y14_14140.
(S)-1-Pyrroline-5-carboxylate <=> L-Proline. L-Proline + NAD+ <=> (S)-1-Pyrroline-5-carboxylate + NADH + H+ (R01248, EC 1.5.1.2). Catalysed by pyrroline-5-carboxylate reductase: proC.
4-Amino-5-hydroxymethyl-2-methylpyrimidine diphosphate + 4-Methyl-5-(2-phosphooxyethyl)thiazole <=> Thiamin monophosphate. 4-Amino-5-hydroxymethyl-2-methylpyrimidine diphosphate + 4-Methyl-5-(2-phosphooxyethyl)thiazole <=> Diphosphate + Thiamin monophosphate (R03223, EC 2.5.1.3). Catalysed by thiamine-phosphate pyrophosphorylase: thiE.
D-glycero-alpha-D-manno-Heptose 1,7-bisphosphate <=> D-glycero-alpha-D-manno-Heptose 1-phosphate. D-glycero-alpha-D-manno-Heptose 1,7-bisphosphate + H2O <=> D-glycero-alpha-D-manno-Heptose 1-phosphate + Orthophosphate (R09771, EC 3.1.3.83). Catalysed by D-glycero-D-manno-heptose 1,7-bisphosphate phosphatase: gmhB.
Chorismate <=> Prephenate (R01715, EC 5.4.99.5). Catalysed by chorismate mutase / prephenate dehydratase: pheA (L0Y14_06730).
Prephenate <=> Phenylpyruvate. Prephenate <=> Phenylpyruvate + H2O + CO2 (R01373, EC 4.2.1.51). Catalysed by chorismate mutase / prephenate dehydratase: pheA.
Phenylpyruvate <=> L-Phenylalanine. L-Phenylalanine + 2-Oxoglutarate <=> Phenylpyruvate + L-Glutamate (R00694, EC 2.6.1.1, 2.6.1.9). Catalysed by aspartate aminotransferase: L0Y14_06000; histidinol-phosphate aminotransferase: hisC.
alpha-D-Glucose 6-phosphate <=> D-Glucose 1-phosphate. D-Glucose 1-phosphate <=> alpha-D-Glucose 6-phosphate (R00959, EC 5.4.2.2). Catalysed by phosphoglucomutase: L0Y14_12605.
Siroheme <=> 12,18-Didecarboxysiroheme. Siroheme <=> 12,18-Didecarboxysiroheme + 2 CO2 (R12000, EC 4.1.1.111). Catalysed by siroheme decarboxylase: L0Y14_00555, L0Y14_00570.
L-Arogenate <=> L-Phenylalanine. L-Arogenate <=> L-Phenylalanine + H2O + CO2 (R00691, EC 4.2.1.51). Catalysed by chorismate mutase / prephenate dehydratase: pheA.
Nitrite <=> Ammonia. Ammonia + 3 NADP+ + 2 H2O <=> Nitrite + 3 NADPH + 3 H+ (R00789, EC 1.7.1.4). Catalysed by nitrite reductase [NAD(P)H] small subunit: nirD; nitrite reductase [NAD(P)H] large subunit: nirB.
UDP-N-acetyl-alpha-D-glucosamine <=> UDP-N-acetyl-D-mannosamine (R00420, EC 5.1.3.14). Catalysed by UDP-N-acetylglucosamine 2-epimerase (non-hydrolysing): wecB (L0Y14_09795).
Hexadecanoic acid <=> Palmitoyl-CoA. ATP + Hexadecanoic acid + CoA <=> AMP + Palmitoyl-CoA + Diphosphate (R01280, EC 6.2.1.3). Catalysed by long-chain-fatty-acid---CoA ligase: L0Y14_01360.
Ubiquinone + NADH + H+ => Ubiquinol + NAD+. Ubiquinone + NADH + H+ + 4 H+ <=> Ubiquinol + NAD+ + 4 H+ (R11945, EC 7.1.1.2). Catalysed by NADH-quinone oxidoreductase subunit B: nuoB (L0Y14_06300); NADH-quinone oxidoreductase subunit E: nuoE (L0Y14_05020); NADH-quinone oxidoreductase subunit F: nuoF (L0Y14_05025); NADH-quinone oxidoreductase subunit G: nuoG (L0Y14_05030); NADH-quinone oxidoreductase subunit I: nuoI (L0Y14_05040); NADH-quinone oxidoreductase subunit J: L0Y14_05045; NADH-quinone oxidoreductase subunit K: nuoK (L0Y14_05050); NADH-quinone oxidoreductase subunit L: nuoL (L0Y14_05055); NADH-quinone oxidoreductase subunit M: L0Y14_06180; NADH-quinone oxidoreductase subunit N: nuoN (L0Y14_05065).
D-Ribose 5-phosphate <=> 5-Phospho-alpha-D-ribose 1-diphosphate. ATP + D-Ribose 5-phosphate <=> AMP + 5-Phospho-alpha-D-ribose 1-diphosphate (R01049, EC 2.7.6.1). Catalysed by ribose-phosphate pyrophosphokinase: L0Y14_01660.
Thiosulfate <=> Sulfate. Thiosulfate + 5 H2O + 8 Ferricytochrome c <=> 2 Sulfate + 8 Ferrocytochrome c + 10 H+ (R10151). Catalysed by L-cysteine S-thiosulfotransferase: soxA (L0Y14_07735); L-cysteine S-thiosulfotransferase: soxX (L0Y14_07730); S-sulfosulfanyl-L-cysteine sulfohydrolase: soxB (L0Y14_12760); sulfur-oxidizing protein SoxY: soxY (L0Y14_12255); sulfur-oxidizing protein SoxZ: soxZ (L0Y14_12260).
Hydrogen sulfide <=> Sulfur. Hydrogen sulfide + 2 Ferricytochrome c <=> Sulfur + 2 Ferrocytochrome c + 2 H+ (R09499, EC 1.8.2.3). Catalysed by cytochrome subunit of sulfide dehydrogenase: L0Y14_13440.
2-Oxoadipate <=> Glutaryl-CoA. 2-Oxoadipate + CoA + NAD+ <=> Glutaryl-CoA + CO2 + NADH + H+ (R01933, EC 1.2.1.-). Catalysed by dihydrolipoyl dehydrogenase: lpdA, L0Y14_09275; 2-oxoglutarate dehydrogenase E2 component (dihydrolipoamide succinyltransferase): odhB.
Malonyl-[acyl-carrier protein] + Hexadecanoyl-[acp] <=> 3-Oxostearoyl-[acp]. Hexadecanoyl-[acp] + Malonyl-[acyl-carrier protein] <=> 3-Oxostearoyl-[acp] + Acyl-carrier protein + CO2 (R07762, EC 2.3.1.179). Catalysed by 3-oxoacyl-[acyl-carrier-protein] synthase II: fabF.
3-Oxostearoyl-[acp] <=> (3R)-3-Hydroxyoctadecanoyl-[acyl-carrier protein]. 3-Oxostearoyl-[acp] + NADPH + H+ <=> (3R)-3-Hydroxyoctadecanoyl-[acyl-carrier protein] + NADP+ (R07763, EC 1.1.1.100). Catalysed by 3-oxoacyl-[acyl-carrier protein] reductase: fabG.
(3R)-3-Hydroxyoctadecanoyl-[acyl-carrier protein] <=> (2E)-Octadecenoyl-[acp]. (3R)-3-Hydroxyoctadecanoyl-[acyl-carrier protein] <=> (2E)-Octadecenoyl-[acp] + H2O (R07764, EC 2.3.1.-, 4.2.1.-). Catalysed by 3-hydroxyacyl-[acyl-carrier-protein] dehydratase: fabZ.
(2E)-Octadecenoyl-[acp] <=> Octadecanoyl-[acyl-carrier protein]. (2E)-Octadecenoyl-[acp] + NADH + H+ <=> Octadecanoyl-[acyl-carrier protein] + NAD+ (R07765, EC 1.3.1.9). Catalysed by enoyl-[acyl-carrier protein] reductase I: L0Y14_04525.
(S)-3-Hydroxybutanoyl-CoA <=> (R)-3-Hydroxybutanoyl-CoA (R03276, EC 5.1.2.3). Catalysed by 3-hydroxyacyl-CoA dehydrogenase / enoyl-CoA hydratase / 3-hydroxybutyryl-CoA epimerase: L0Y14_07375.
L-Glutamate <=> L-Glutamine. L-Glutamine + H2O <=> L-Glutamate + Ammonia (R00256, EC 6.3.5.5). Catalysed by carbamoyl-phosphate synthase large subunit: carB, L0Y14_05355; carbamoyl-phosphate synthase small subunit: carA.
L-Glutamate <=> D-Glutamate (R00260, EC 5.1.1.3). Catalysed by glutamate racemase: murI (L0Y14_10310).
2-Oxoglutarate <=> L-Glutamate. 2 L-Glutamate + NADP+ <=> L-Glutamine + 2-Oxoglutarate + NADPH + H+ (R00114, EC 1.4.1.13). Catalysed by glutamate synthase (NADPH) large chain: gltB; glutamate synthase (NADPH) small chain: L0Y14_05550, L0Y14_06315, L0Y14_15950.
L-Glutamate <=> (S)-1-Pyrroline-5-carboxylate. (S)-1-Pyrroline-5-carboxylate + NAD+ + 2 H2O <=> L-Glutamate + NADH + H+ (R00707, EC 1.2.1.88). Catalysed by RHH-type transcriptional regulator, proline utilization regulon repressor / proline dehydrogenase / delta 1-pyrroline-5-carboxylate dehydrogenase: pruA.
2-Oxoglutarate <=> L-Glutamate. L-Glutamate + NAD+ + H2O <=> 2-Oxoglutarate + Ammonia + NADH + H+ (R00243, EC 1.4.1.3). Catalysed by glutamate dehydrogenase (NAD(P)+): L0Y14_11870.
(4R)-4-Hydroxy-2-oxoglutarate <=> L-erythro-4-Hydroxyglutamate. L-erythro-4-Hydroxyglutamate + 2-Oxoglutarate <=> (4R)-4-Hydroxy-2-oxoglutarate + L-Glutamate (R05052, EC 2.6.1.1). Catalysed by aspartate aminotransferase: L0Y14_06000.
L-erythro-4-Hydroxyglutamate <=> L-1-Pyrroline-3-hydroxy-5-carboxylate. L-1-Pyrroline-3-hydroxy-5-carboxylate + NAD+ + 2 H2O <=> L-erythro-4-Hydroxyglutamate + NADH + H+ (R04444, EC 1.2.1.88). Catalysed by RHH-type transcriptional regulator, proline utilization regulon repressor / proline dehydrogenase / delta 1-pyrroline-5-carboxylate dehydrogenase: pruA.
L-erythro-4-Hydroxyglutamate <=> L-1-Pyrroline-3-hydroxy-5-carboxylate. L-1-Pyrroline-3-hydroxy-5-carboxylate + NADP+ + 2 H2O <=> L-erythro-4-Hydroxyglutamate + NADPH + H+ (R04445, EC 1.2.1.88). Catalysed by RHH-type transcriptional regulator, proline utilization regulon repressor / proline dehydrogenase / delta 1-pyrroline-5-carboxylate dehydrogenase: pruA.
L-erythro-4-Hydroxyglutamate <=> L-4-Hydroxyglutamate semialdehyde. L-erythro-4-Hydroxyglutamate + NADH + H+ <=> L-4-Hydroxyglutamate semialdehyde + NAD+ + H2O (R05051, EC 1.2.1.88). Catalysed by RHH-type transcriptional regulator, proline utilization regulon repressor / proline dehydrogenase / delta 1-pyrroline-5-carboxylate dehydrogenase: pruA.
Glyoxylate <=> Glycolate. Glycolate + Acceptor <=> Glyoxylate + Reduced acceptor (R00476, EC 1.1.99.14). Catalysed by glycolate dehydrogenase FAD-linked subunit: L0Y14_04050; glycolate dehydrogenase FAD-binding subunit: glcE; glycolate dehydrogenase iron-sulfur subunit: L0Y14_01185, glcF.
L-Serine + Glyoxylate <=> Glycine + Hydroxypyruvate. L-Serine + Pyruvate <=> Hydroxypyruvate + L-Alanine (R00585, EC 2.6.1.51). Catalysed by alanine-glyoxylate transaminase / serine-glyoxylate transaminase / serine-pyruvate transaminase: L0Y14_12835.
Ammonia <=> Hydroxylamine. Ammonia + NAD+ + H2O <=> Hydroxylamine + NADH + H+ (R00143, EC 1.7.99.1). Catalysed by nitrite reductase (NO-forming) / hydroxylamine reductase: L0Y14_00525.
Acetate <=> Acetyl adenylate. ATP + Acetate <=> Diphosphate + Acetyl adenylate (R00316, EC 6.2.1.1). Catalysed by acetyl-CoA synthetase: acs.
Acetyl adenylate <=> Acetyl-CoA. Acetyl adenylate + CoA <=> AMP + Acetyl-CoA (R00236, EC 6.2.1.1). Catalysed by acetyl-CoA synthetase: acs.
alpha-D-Ribose 1,2-cyclic phosphate 5-phosphate <=> D-Ribose 1,5-bisphosphate. alpha-D-Ribose 1,2-cyclic phosphate 5-phosphate + H2O <=> D-Ribose 1,5-bisphosphate (R10205, EC 3.1.4.55). Catalysed by phosphoribosyl 1,2-cyclic phosphate phosphodiesterase: phnP (L0Y14_16205).
Acetyl phosphate <=> Acetate. Acetyl phosphate + H2O <=> Acetate + Orthophosphate (R00317, EC 3.6.1.7). Catalysed by acylphosphatase: L0Y14_03330.
L-Cysteate <=> 3-Sulfopyruvate. L-Cysteate + 2-Oxoglutarate <=> 3-Sulfopyruvate + L-Glutamate (R02433, EC 2.6.1.1). Catalysed by aspartate aminotransferase: L0Y14_06000.
D-Alanine <=> D-Alanyl-D-alanine. ATP + 2 D-Alanine <=> ADP + Orthophosphate + D-Alanyl-D-alanine (R01150, EC 6.3.2.4). Catalysed by D-alanine-D-alanine ligase: L0Y14_04250.
Pyruvate <=> Mercaptopyruvate. Mercaptopyruvate + Thioredoxin <=> Hydrogen sulfide + Pyruvate + Thioredoxin disulfide (R03105, EC 2.8.1.2). Catalysed by thiosulfate/3-mercaptopyruvate sulfurtransferase: L0Y14_12840, L0Y14_14375, L0Y14_16100.
3-Sulfinylpyruvate <=> 3-Sulfino-L-alanine. 3-Sulfino-L-alanine + 2-Oxoglutarate <=> 3-Sulfinylpyruvate + L-Glutamate (R02619, EC 2.6.1.1). Catalysed by aspartate aminotransferase: L0Y14_06000.
Mercaptopyruvate <=> L-Cysteine. L-Cysteine + 2-Oxoglutarate <=> Mercaptopyruvate + Glutamate (R00896, EC 2.6.1.1). Catalysed by aspartate aminotransferase: L0Y14_06000.
Oxaloacetate <=> Phosphoenolpyruvate. Diphosphate + Oxaloacetate <=> Orthophosphate + Phosphoenolpyruvate + CO2 (R00346, EC 4.1.1.38). Catalysed by phosphoenolpyruvate carboxykinase (diphosphate): L0Y14_11480.
Phosphoenolpyruvate <=> Pyruvate. Nucleoside triphosphate + Pyruvate <=> NDP + Phosphoenolpyruvate (R02320, EC 2.7.1.40). Catalysed by pyruvate kinase: pyk.
Oxaloacetate <=> L-Aspartate. L-Aspartate + H2O + Oxygen <=> Oxaloacetate + Ammonia + Hydrogen peroxide (R00357, EC 1.4.3.16). Catalysed by L-aspartate oxidase: nadB.
Oxaloacetate <=> Pyruvate. Oxaloacetate + 2 Sodium cation <=> Pyruvate + CO2 + 2 Sodium cation (R12212, EC 7.2.4.2). Catalysed by oxaloacetate decarboxylase (Na+ extruding) subunit alpha: oadA (L0Y14_07290); oxaloacetate decarboxylase (Na+ extruding) subunit gamma: L0Y14_07285; carboxybiotin decarboxylase: L0Y14_07295.
2-Oxoglutarate <=> Succinyl-CoA. 2-Oxoglutarate + CoA + NAD+ <=> Succinyl-CoA + CO2 + NADH + H+ (R08549, EC 1.2.1.105). Catalysed by 2-oxoglutarate dehydrogenase E1 component: L0Y14_13875; dihydrolipoyl dehydrogenase: lpdA, L0Y14_09275; 2-oxoglutarate dehydrogenase E2 component (dihydrolipoamide succinyltransferase): odhB.
5'-Methylthioadenosine <=> 5'-S-Methyl-5'-thioinosine. 5'-Methylthioadenosine + H2O <=> 5'-S-Methyl-5'-thioinosine + Ammonia (R09660, EC 3.5.4.31). Catalysed by 5-methylthioadenosine/S-adenosylhomocysteine deaminase: L0Y14_06705.
5'-S-Methyl-5'-thioinosine <=> S-Methyl-5-thio-D-ribose 1-phosphate. 5'-S-Methyl-5'-thioinosine + Orthophosphate <=> Hypoxanthine + S-Methyl-5-thio-D-ribose 1-phosphate (R09668, EC 2.4.2.44). Catalysed by 5'-methylthioinosine phosphorylase: L0Y14_07940.
2-Methylprop-2-enoyl-CoA <=> (S)-3-Hydroxyisobutyryl-CoA. 2-Methylprop-2-enoyl-CoA + H2O <=> (S)-3-Hydroxyisobutyryl-CoA (R04224, EC 4.2.1.17). Catalysed by 3-hydroxyacyl-CoA dehydrogenase / enoyl-CoA hydratase / 3-hydroxybutyryl-CoA epimerase: L0Y14_07375.
(S)-3-Hydroxyisobutyrate <=> (S)-Methylmalonate semialdehyde. (S)-3-Hydroxyisobutyrate + NAD+ <=> (S)-Methylmalonate semialdehyde + NADH + H+ (R05066, EC 1.1.1.31). Catalysed by 3-hydroxyisobutyrate dehydrogenase: L0Y14_00120, L0Y14_14835.
Itaconate <=> Itaconyl-CoA. ATP + Itaconate + CoA <=> ADP + Orthophosphate + Itaconyl-CoA (R02404, EC 6.2.1.5). Catalysed by succinyl-CoA synthetase alpha subunit: sucD; succinyl-CoA synthetase beta subunit: sucC.
D-Fructose 6-phosphate <=> D-Fructose 1,6-bisphosphate. Diphosphate + D-Fructose 6-phosphate <=> Orthophosphate + D-Fructose 1,6-bisphosphate (R00764, EC 2.7.1.90). Catalysed by ATP-dependent phosphofructokinase / diphosphate-dependent phosphofructokinase: L0Y14_00475.
D-Ribulose 5-phosphate <=> D-Ribulose. ATP + D-Ribulose <=> ADP + D-Ribulose 5-phosphate (R01526, EC 2.7.1.47). Catalysed by D-ribulokinase: L0Y14_07765.
GTP <=> Guanosine 3'-diphosphate 5'-triphosphate. ATP + GTP <=> AMP + Guanosine 3'-diphosphate 5'-triphosphate (R00429, EC 2.7.6.5). Catalysed by GTP diphosphokinase / guanosine-3',5'-bis(diphosphate) 3'-diphosphatase: spoT (L0Y14_14545).
Guanosine 3'-diphosphate 5'-triphosphate <=> Guanosine 3',5'-bis(diphosphate). Guanosine 3'-diphosphate 5'-triphosphate + H2O <=> Guanosine 3',5'-bis(diphosphate) + Orthophosphate (R03409, EC 3.6.1.11, 3.6.1.40). Catalysed by exopolyphosphatase / guanosine-5'-triphosphate,3'-diphosphate pyrophosphatase: ppx (L0Y14_06440).
Guanosine 3',5'-bis(diphosphate) <=> GDP. Guanosine 3',5'-bis(diphosphate) + H2O <=> GDP + Diphosphate (R00336, EC 3.1.7.2). Catalysed by GTP diphosphokinase / guanosine-3',5'-bis(diphosphate) 3'-diphosphatase: spoT.
GDP <=> GTP. GTP + Pyruvate <=> GDP + Phosphoenolpyruvate (R00430, EC 2.7.1.40). Catalysed by pyruvate kinase: pyk.
GTP <=> 3',5'-Cyclic GMP. GTP <=> 3',5'-Cyclic GMP + Diphosphate (R00434, EC 4.6.1.1). Catalysed by adenylate cyclase: L0Y14_01270, L0Y14_05570, L0Y14_07130.
Xanthosine 5'-phosphate <=> Xanthosine. Xanthosine 5'-phosphate + H2O <=> Xanthosine + Orthophosphate (R02719, EC 3.1.3.5). Catalysed by 5'/3'-nucleotidase: surE.
dGTP <=> Deoxyguanosine. dGTP + H2O <=> Deoxyguanosine + Triphosphate (R01856, EC 3.1.5.1). Catalysed by dGTPase: dgt (L0Y14_08270).
Deoxyguanosine <=> dGMP. dGMP + H2O <=> Deoxyguanosine + Orthophosphate (R01968, EC 3.1.3.5). Catalysed by 5'/3'-nucleotidase: surE.
Dihydrofolate <=> Folate. Dihydrofolate + NAD+ <=> Folate + NADH + H+ (R02235, EC 1.5.1.3). Catalysed by dihydrofolate reductase: folA.
Folate <=> Tetrahydrofolate. Tetrahydrofolate + 2 NAD+ <=> Folate + 2 NADH + 2 H+ (R00937, EC 1.5.1.3). Catalysed by dihydrofolate reductase: folA.
Tetrahydrofolate <=> 10-Formyltetrahydrofolate. L-Methionyl-tRNA + 10-Formyltetrahydrofolate <=> Tetrahydrofolate + N-Formylmethionyl-tRNA (R03940, EC 2.1.2.9). Catalysed by methionyl-tRNA formyltransferase: fmt (L0Y14_00820).
Tetrahydrofolate <=> 5,10-Methenyltetrahydrofolate. 5'-Phosphoribosylglycinamide + 5,10-Methenyltetrahydrofolate + H2O <=> 5'-Phosphoribosyl-N-formylglycinamide + Tetrahydrofolate (R04326, EC 2.1.2.2). Catalysed by phosphoribosylglycinamide formyltransferase 1: purN.
Folate <=> Tetrahydrofolate. Tetrahydrofolate + 2 NADP+ <=> Folate + 2 NADPH + 2 H+ (R00940, EC 1.5.1.3). Catalysed by dihydrofolate reductase: folA.
Dihydrofolate <=> Folate. Dihydrofolate + NADP+ <=> Folate + NADPH + H+ (R02236, EC 1.5.1.3). Catalysed by dihydrofolate reductase: folA.
Thiosulfate <=> Sulfite. Thiosulfate + Cyanide ion <=> Sulfite + Thiocyanate (R01931, EC 2.8.1.1). Catalysed by thiosulfate/3-mercaptopyruvate sulfurtransferase: L0Y14_12840, L0Y14_14375, L0Y14_16100.
P1,P4-Bis(5'-adenosyl)tetraphosphate <=> ADP. P1,P4-Bis(5'-adenosyl)tetraphosphate + H2O <=> 2 ADP (R00125, EC 3.6.1.41). Catalysed by bis(5'-nucleosyl)-tetraphosphatase (symmetrical): L0Y14_15315.
Adenosine <=> Adenine. Adenosine + Orthophosphate <=> Adenine + alpha-D-Ribose 1-phosphate (R01561, EC 2.4.2.1). Catalysed by purine-nucleoside/S-methyl-5'-thioadenosine phosphorylase / adenosine deaminase: pgeF.
ATP <=> 3',5'-Cyclic AMP. ATP <=> 3',5'-Cyclic AMP + Diphosphate (R00089, EC 4.6.1.1). Catalysed by adenylate cyclase: L0Y14_01270, L0Y14_05570, L0Y14_07130.
3',5'-Cyclic AMP <=> AMP. 3',5'-Cyclic AMP + H2O <=> AMP (R00191, EC 3.1.4.53). Catalysed by 3',5'-cyclic-AMP phosphodiesterase: cpdA (L0Y14_03345).
dATP <=> dADP. dATP + Pyruvate <=> dADP + Phosphoenolpyruvate (R01138, EC 2.7.1.40). Catalysed by pyruvate kinase: pyk.

The pathway described above: Metabolic pathways - Candidatus Endoriftia persephonae
KEGG pathway eps01100
